Path2Models BMID000000142330: Glycolysis / Gluconeogenesis
Organism: Bacillus thuringiensis MC28
42 reactions and 63 genes.
The model assigns no subsystems; reactions are grouped by the KEGG pathway of their KEGG reaction, so a group may be only a fragment of its pathway. Arrows are two-way because the pipeline did not curate directions.

1. D-fructose-1,6-bisphosphate D-glyceraldehyde-3-phosphate-lyase (glycerone-phosphate-forming) (MNXR2184_i), EC 4.1.2.13
   D-fructofuranose 1,6-bisphosphate(4-) <-> D-glyceraldehyde 3-phosphate + glycerone phosphate  (intracellular)
   Genes: MC28_4571 or MC28_G013

2. D-glyceraldehyde-3-phosphate:NAD+ oxidoreductase (phosphorylating) (MNXR2549_i), EC 1.2.1.12, 1.2.1.13, 1.2.1.59
   H(+) + NADH(2-) + 3-phosphonato-D-glyceroyl phosphate(4-) <-> D-glyceraldehyde 3-phosphate + NAD(+) + phosphate  (intracellular)
   Genes: MC28_3861 or MC28_4371

3. D-glyceraldehyde-3-phosphate aldose-ketose-isomerase (MNXR5115_i), EC 5.3.1.1
   glycerone phosphate <-> D-glyceraldehyde 3-phosphate  (intracellular)
   Genes: MC28_4369

4. D-glyceraldehyde-3-phosphate:NADP+ oxidoreductase (phosphorylating) (MNXR2550_i), EC 1.2.1.13, 1.2.1.59
   H(+) + 3-phosphonato-D-glyceroyl phosphate(4-) + NADPH <-> NADP(+) + D-glyceraldehyde 3-phosphate + phosphate  (intracellular)
   Genes: MC28_3861 or MC28_4371

5. Ethanol:NADP+ oxidoreductase (MNXR649_i), EC 1.1.1.1, 1.1.1.184, 1.1.1.191, 1.1.1.2, 1.1.1.21, 1.1.1.215, 1.1.1.263, 1.1.1.265, 1.1.1.283, 1.1.1.71, 1.1.1.72, 1.1.1.79, 1.1.1.91
   H(+) + NADPH + acetaldehyde <-> ethanol + NADP(+)  (intracellular)
   Genes: MC28_1439 or MC28_3662

6. ethanol:NAD+ oxidoreductase (MNXR648_i), EC 1.1.1.1, 1.1.1.6, 1.1.1.71, 1.1.1.78
   H(+) + NADH(2-) + acetaldehyde <-> ethanol + NAD(+)  (intracellular)
   Genes: MC28_1439 or MC28_3662

7. ethanol:cytochrome c oxidoreductase (MNXR59803_i), EC 1.1.2.8
   2 H(+) + 2 ferrocytochrome c + acetaldehyde <-> 2 ferricytochrome c + ethanol  (intracellular)
   Genes: MC28_1439 or MC28_3662

8. ethanol:cytochrome c oxidoreductase (MNXR61040_i), EC 1.1.2.7
   2 H(+) + 2 a reduced cytochrome cL + acetaldehyde <-> ethanol + 2 Cytochrome cL  (intracellular)
   Genes: MC28_1439 or MC28_3662

9. (S)-Lactate:NAD+ oxidoreductase (MNXR3215_i), EC 1.1.1.27
   H(+) + NADH(2-) + pyruvate <-> (S)-lactate + NAD(+)  (intracellular)
   Genes: MC28_1133 or MC28_4160 or MC28_4265

10. enzyme N6-(dihydrolipoyl)lysine:NAD+ oxidoreductase (MNXR60456_i), EC 1.8.1.4
   H(+) + NADH(2-) + Enzyme N6-(lipoyl)lysine <-> dihydrolipoylprotein + NAD(+)  (intracellular)
   Genes: MC28_1964 or MC28_3258 or MC28_3454 or MC28_0483 or MC28_0484 or MC28_2942 or MC28_2943 or MC28_3451 or MC28_3452 or MC28_3453 or MC28_1965 or MC28_1966 or MC28_1967 or MC28_3259 or MC28_3260 or MC28_3261

11. acetyl-CoA:enzyme N6-(dihydrolipoyl)lysine S-acetyltransferase (MNXR15075_i), EC 2.3.1.12
   dihydrolipoylprotein + acetyl-CoA(4-) <-> CoA + [Dihydrolipoyllysine-residue acetyltransferase] S-acetyldihydrolipoyllysine  (intracellular)
   Genes: MC28_1965 or MC28_3259 or MC28_1964 or MC28_1966 or MC28_1967 or MC28_3258 or MC28_3260 or MC28_3261 or MC28_3454

12. R03270 (MNXR59470_i), EC 1.2.4.1
   H(+) + [Dihydrolipoyllysine-residue acetyltransferase] S-acetyldihydrolipoyllysine + Thiamine diphosphate <-> 2-Hydroxyethyl-ThPP + Enzyme N6-(lipoyl)lysine  (intracellular)
   Genes: MC28_1966 or MC28_1967 or MC28_3260 or MC28_3261 or MC28_1964 or MC28_1965 or MC28_3258 or MC28_3259 or MC28_3454

13. pyruvate:thiamin diphosphate acetaldehydetransferase (decarboxylating) (MNXR59103_i), EC 1.2.4.1, 2.2.1.6, 4.1.1.1
   H(+) + H(+) + pyruvate + Thiamine diphosphate <-> CO(2) + 2-Hydroxyethyl-ThPP  (intracellular)
   Genes: MC28_1966 or MC28_1967 or MC28_3260 or MC28_3261 or MC28_0140 or MC28_0634 or MC28_0635 or MC28_1032 or MC28_1033 or MC28_1964 or MC28_1965 or MC28_3258 or MC28_3259 or MC28_3454

14. ATP:oxaloacetate carboxy-lyase (transphosphorylating;phosphoenolpyruvate-forming) (MNXR4383_i), EC 4.1.1.49
   CO(2) + ADP + phosphoenolpyruvate <-> ATP + oxaloacetate  (intracellular)
   Genes: MC28_4054

15. GTP:oxaloacetate carboxy-lyase (adding GTP;phosphoenolpyruvate-forming) (MNXR55831_i), EC 4.1.1.32
   H(+) + oxaloacetate + GTP <-> CO(2) + GDP(2-) + phosphoenolpyruvate  (intracellular)
   Genes: MC28_4054

16. pyruvate:ferredoxin 2-oxidoreductase (CoA-acetylating) (MNXR56605_i), EC 1.2.7.-, 1.2.7.1
   H(+) + CO(2) + reduced ferredoxin + acetyl-CoA(4-) <-> CoA + oxidized ferredoxin + pyruvate  (intracellular)
   Genes: MC28_1964 or MC28_1965 or MC28_1966 or MC28_1967 or MC28_3258 or MC28_3259 or MC28_3260 or MC28_3261 or MC28_3454 or MC28_5235

17. ATP:pyruvate 2-O-phosphotransferase (MNXR4545_i), EC 2.7.1.40
   pyruvate + ATP <-> H(+) + ADP + phosphoenolpyruvate  (intracellular)
   Genes: MC28_2463 or MC28_3876 or MC28_0749 or MC28_2290

18. 2-phospho-D-glycerate hydro-lyase (phosphoenolpyruvate-forming) (MNXR1898_i), EC 4.2.1.11
   H2O + phosphoenolpyruvate <-> 2-phospho-D-glycerate  (intracellular)
   Genes: MC28_4367

19. 2-Phospho-D-glycerate 2,3-phosphomutase (MNXR4195_i), EC 5.4.2.1, 5.4.2.4
   3-phospho-D-glycerate <-> 2-phospho-D-glycerate  (intracellular)
   Genes: MC28_0941 or MC28_1254 or MC28_1287 or MC28_1686 or MC28_2632 or MC28_2913 or MC28_4236 or MC28_4368 or MC28_F196

20. ITP:oxaloacetate carboxy-lyase (adding ITP; phosphoenolpyruvate-forming) (MNXR57656_i), EC 4.1.1.32, 4.1.1.49
   H(+) + CO(2) + phosphoenolpyruvate + IDP <-> ITP(3-) + oxaloacetate  (intracellular)
   Genes: MC28_4054

21. ATP:D-fructose-6-phosphate 1-phosphotransferase (MNXR39694_i), EC 2.7.1.11
   H(+) + D-fructofuranose 1,6-bisphosphate(4-) + ADP <-> ATP + beta-D-fructofuranose 6-phosphate(2-)  (intracellular)
   Genes: MC28_3877 or MC28_4227 or MC28_4569

22. D-Fructose-1,6-bisphosphate 1-phosphohydrolase (MNXR39683_i), EC 3.1.3.11
   H2O + D-fructofuranose 1,6-bisphosphate(4-) <-> beta-D-fructofuranose 6-phosphate(2-) + phosphate  (intracellular)
   Genes: MC28_4227 or MC28_4569 or MC28_3877

23. alpha-D-Glucose 6-phosphate ketol-isomerase (MNXR35757_i), EC 5.3.1.9
   beta-D-fructofuranose 6-phosphate(2-) <-> alpha-D-glucose 6-phosphate(2-)  (intracellular)
   Genes: MC28_4166

24. Protein-N(pai)-phosphohistidine:sugar N(pai)-phosphotransferase (MNXR15133_i), EC 2.7.1.69
   2 H(+) + alpha-D-glucose 6-phosphate(2-) + Protein histidine <-> D-glucopyranose + Protein N(pi)-phospho-L-histidine  (intracellular)
   Genes: MC28_4557 or MC28_5095

25. Protein-N(pai)-phosphohistidine:sugar N(pai)-phosphotransferase (MNXR15929_i), EC 2.7.1.69
   2 H(+) + arbutin 6-phosphate + Protein histidine <-> hydroquinone O-beta-D-glucopyranoside + Protein N(pi)-phospho-L-histidine  (intracellular)
   Genes: MC28_4557

26. Protein-N(pai)-phosphohistidine:sugar N(pai)-phosphotransferase (MNXR59641_i), EC 2.7.1.69
   2 H(+) + salicin-6-phosphate + Protein histidine <-> salicin + Protein N(pi)-phospho-L-histidine  (intracellular)
   Genes: MC28_4557

27. alpha-D-Glucose 1-phosphate 1,6-phosphomutase (MNXR34277_i), EC 5.4.2.10, 5.4.2.2, 5.4.2.5, 5.4.2.6, 5.4.2.8
   alpha-D-glucose 6-phosphate(2-) <-> alpha-D-glucose 1-phosphate(2-)  (intracellular)
   Genes: MC28_4188

28. alpha-D-Glucose 6-phosphate ketol-isomerase (MNXR6501_i), EC 5.1.3.15, 5.3.1.9
   alpha-D-glucose 6-phosphate(2-) <-> beta-D-glucose 6-phosphate(2-)  (intracellular)
   Genes: MC28_4166

29. D-glucose-6-phosphate aldose-ketose-isomerase (MNXR31472_i), EC 5.3.1.9
   beta-D-fructofuranose 6-phosphate(2-) <-> beta-D-glucose 6-phosphate(2-)  (intracellular)
   Genes: MC28_4166

30. ATP:beta-D-glucose 6-phosphotransferase (MNXR5673_i), EC 2.7.1.1, 2.7.1.2
   H(+) + beta-D-glucose 6-phosphate(2-) + ADP <-> beta-D-glucose + ATP  (intracellular)
   Genes: MC28_3556

31. Polyphosphate:D-glucose 6-phosphotransferase (MNXR14975_i), EC 2.7.1.63
   beta-D-glucose + an oligophosphate <-> an oligophosphate + beta-D-glucose 6-phosphate(2-)  (intracellular)
   Genes: MC28_3556

32. Polyphosphate:D-glucose 6-phosphotransferase (MNXR14977_i), EC 2.7.1.63
   an oligophosphate + alpha-D-glucose <-> an oligophosphate + alpha-D-glucose 6-phosphate(2-)  (intracellular)
   Genes: MC28_3556

33. ATP:alpha-D-glucose 6-phosphotransferase (MNXR14890_i), EC 2.7.1.1, 2.7.1.2
   H(+) + alpha-D-glucose 6-phosphate(2-) + ADP <-> ATP + alpha-D-glucose  (intracellular)
   Genes: MC28_3556

34. alpha-D-Glucose 6-phosphate phosphohydrolase (MNXR14892_i), EC 3.1.3.9
   H2O + alpha-D-glucose 6-phosphate(2-) <-> phosphate + alpha-D-glucose  (intracellular)
   Genes: MC28_3556

35. ADP:D-glucose 6-phosphotransferase (MNXR18584_i), EC 2.7.1.147
   H(+) + AMP + alpha-D-glucose 6-phosphate(2-) <-> ADP + alpha-D-glucose  (intracellular)
   Genes: MC28_3556

36. Arbutin 6-phosphate glucohydrolase (MNXR15930_i), EC 3.2.1.86
   H2O + arbutin 6-phosphate <-> hydroquinone + beta-D-glucose 6-phosphate(2-)  (intracellular)
   Genes: MC28_0203 or MC28_2929 or MC28_4441 or MC28_F119

37. Salicin 6-phosphate glucohydrolase (MNXR54928_i), EC 3.2.1.86
   H2O + salicin-6-phosphate <-> salicyl alcohol + beta-D-glucose 6-phosphate(2-)  (intracellular)
   Genes: MC28_0203 or MC28_2929 or MC28_4441 or MC28_F119

38. ADP:D-glucose 6-phosphotransferase (MNXR18585_i), EC 2.7.1.147
   H(+) + AMP + beta-D-glucose 6-phosphate(2-) <-> beta-D-glucose + ADP  (intracellular)
   Genes: MC28_3556

39. ADP:D-fructose-6-phosphate 1-phosphotransferase (MNXR39702_i), EC 2.7.1.146
   H(+) + AMP + D-fructofuranose 1,6-bisphosphate(4-) <-> ADP + beta-D-fructofuranose 6-phosphate(2-)  (intracellular)
   Genes: MC28_3877 or MC28_4227 or MC28_4569

40. ATP:3-phospho-D-glycerate 1-phosphotransferase (MNXR4189_i), EC 2.7.2.3
   3-phosphonato-D-glyceroyl phosphate(4-) + ADP <-> 3-phospho-D-glycerate + ATP  (intracellular)
   Genes: MC28_4370

41. Acetate:CoA ligase (AMP-forming) (MNXR453_i), EC 6.2.1.1
   diphosphate(3-) + AMP + acetyl-CoA(4-) <-> CoA + acetate + ATP  (intracellular)
   Genes: MC28_1735 or MC28_3923 or MC28_3942

42. Acetate:CoA ligase (ADP-forming) (MNXR9724_i), EC 6.2.1.13
   CoA + acetate + ATP <-> acetyl-CoA(4-) + ADP + phosphate  (intracellular)
   Genes: MC28_1735 or MC28_3923 or MC28_3942

Genes: MC28_4571, MC28_G013, MC28_1439, MC28_3662, MC28_1966, MC28_1967, MC28_3260, MC28_3261, MC28_0140, MC28_0634, MC28_0635, MC28_1032, MC28_1033, MC28_1964, MC28_1965, MC28_3258, MC28_3259, MC28_3454, MC28_1133, MC28_4160, MC28_4265, MC28_2463, MC28_3876, MC28_0749, MC28_2290, MC28_4367, MC28_0941, MC28_1254, MC28_1287, MC28_1686, MC28_2632, MC28_2913, MC28_4236, MC28_4368, MC28_F196, MC28_3861, MC28_4371, MC28_4369, MC28_3877, MC28_4227, MC28_4569, MC28_4557, MC28_5095, MC28_4166, MC28_4188, MC28_3556, MC28_0483, MC28_0484, MC28_2942, MC28_2943, MC28_3451, MC28_3452, MC28_3453, MC28_4370, MC28_0203, MC28_2929, MC28_4441, MC28_F119, MC28_4054, MC28_1735, MC28_3923, MC28_3942, MC28_5235